Reactions with no subsystem in Yarrowia lipolytica (part 2 of 5)
Subsystem of v4.1.2 (Halion1/dFBA-Y.lipo), a genome-scale metabolic model of Yarrowia lipolytica. It holds 668 reactions and 183 genes.

123. L-asparagine transport (y001186)
   H+ [extracellular] + L-asparagine [extracellular] ⇌ H+ [cytoplasm] + L-asparagine [cytoplasm]
   Genes: YALI0B16522g or YALI0B19492g or YALI0B19800g or YALI0C00451g or YALI0C09889g or YALI0C17237g or YALI0D15422g or YALI0E10219g or YALI0F19866g
   Evidence: PMID 8660458
   Note: Reaction included due to orthology with S. cerevisiae gene, added by getModelFromHomology

124. L-asparagine transport (y001187)
   H+ [vacuole] + L-asparagine [cytoplasm] → H+ [cytoplasm] + L-asparagine [vacuole]
   Genes: YALI0F30063g
   Evidence: PMID 11274162
   Note: Reaction included due to orthology and bidirectional BLAST with S. cerevisiae gene, added by getModelFromHomology

125. asparagine transport (y001658)
   L-asparagine [cytoplasm] → L-asparagine [mitochondrion]
   Note: Modeling reaction required for intercellular transport, gene unknown

126. L-aspartate transport (y001189)
   H+ [vacuole] + L-aspartate [vacuole] → H+ [cytoplasm] + L-aspartate [cytoplasm]
   Genes: YALI0D11836g
   Evidence: PMID 11274162
   Note: Reaction included due to orthology and bidirectional BLAST with S. cerevisiae gene, added by getModelFromHomology

127. L-aspartate transport (y001190)
   H+ [extracellular] + L-aspartate [extracellular] ⇌ H+ [cytoplasm] + L-aspartate [cytoplasm]
   Genes: YALI0B16522g or YALI0B19492g or YALI0B19800g or YALI0C00451g or YALI0C09889g or YALI0C17237g or YALI0D15422g or YALI0E10219g or YALI0E20713g or YALI0F19866g
   Note: Reaction included due to orthology with S. cerevisiae gene, added by getModelFromHomology

128. aspartate-glutamate transporter (y001659)
   L-aspartate [cytoplasm] + L-glutamate [peroxisome] ⇌ L-glutamate [cytoplasm] + L-aspartate [peroxisome]
   Note: Modeling reaction required for intercellular transport, gene unknown

129. aspartate-glutamate transporter (y001118)
   L-aspartate [mitochondrion] + L-glutamate [cytoplasm] → L-aspartate [cytoplasm] + L-glutamate [mitochondrion]
   Genes: YALI0D26147g
   Evidence: PMID 14622413
   Note: Reaction included due to orthology and bidirectional BLAST with S. cerevisiae gene, added by getModelFromHomology

130. L-glutamate transport (y001194)
   L-glutamate [cytoplasm] → L-glutamate [mitochondrion]
   Genes: YALI0D26147g
   Evidence: PMID 14622413
   Note: Reaction included due to orthology and bidirectional BLAST with S. cerevisiae gene, added by getModelFromHomology

131. L-glutamate transport (y001196)
   H+ [extracellular] + L-glutamate [extracellular] ⇌ H+ [cytoplasm] + L-glutamate [cytoplasm]
   Genes: YALI0B16522g or YALI0B19492g or YALI0B19800g or YALI0C00451g or YALI0C09889g or YALI0C17237g or YALI0D15422g or YALI0E10219g or YALI0E20713g or YALI0F19866g
   Note: Reaction included due to orthology with S. cerevisiae gene, added by getModelFromHomology

132. L-glutamate transport (y001890)
   L-glutamate [cytoplasm] ⇌ L-glutamate [nucleus]
   Note: Modeling reaction required for intercellular transport, gene unknown

133. L-carnitine transport (y001191)
   (R)-carnitine [extracellular] ⇌ (R)-carnitine [cytoplasm]
   Genes: YALI0C07678g
   Note: Reaction included due to orthology and bidirectional BLAST with S. cerevisiae gene, added by getModelFromHomology

134. carnitine transport (y001673)
   (R)-carnitine [cytoplasm] → (R)-carnitine [peroxisome]
   Note: Modeling reaction required for intercellular transport, gene unknown

135. carnitine-acetylcarnitine carrier (y001674)
   (R)-carnitine [cytoplasm] + O-acetylcarnitine [peroxisome] → (R)-carnitine [peroxisome] + O-acetylcarnitine [cytoplasm]
   Note: Modeling reaction required for intercellular transport, gene unknown

136. carnithine-acetylcarnithine carrier (y001120)
   (R)-carnitine [mitochondrion] + O-acetylcarnitine [cytoplasm] → (R)-carnitine [cytoplasm] + O-acetylcarnitine [mitochondrion]
   Genes: YALI0C02431g
   Note: Reaction included due to orthology and bidirectional BLAST with S. cerevisiae gene, added by getModelFromHomology

137. O-acetylcarnintine transport into mitochondria (y001976)
   O-acetylcarnitine [cytoplasm] → O-acetylcarnitine [mitochondrion]
   Note: Modeling reaction required for intercellular transport, gene unknown

138. L-cystine transport (y001192)
   H+ [extracellular] + L-cysteine [extracellular] ⇌ H+ [cytoplasm] + L-cysteine [cytoplasm]
   Genes: YALI0B16522g or YALI0B19492g or YALI0B19800g or YALI0C09889g or YALI0C17237g or YALI0E10219g or YALI0F19866g
   Evidence: PMID 9573211
   Note: Reaction included due to orthology and bidirectional BLAST with S. cerevisiae gene, added by getModelFromHomology

139. L-glutamate transport (y001195)
   H+ [vacuole] + L-glutamate [vacuole] → H+ [cytoplasm] + L-glutamate [cytoplasm]
   Genes: YALI0D11836g
   Evidence: PMID 11274162
   Note: Reaction included due to orthology and bidirectional BLAST with S. cerevisiae gene, added by getModelFromHomology

140. L-glutamine transport (y001199)
   H+ [extracellular] + L-glutamine [extracellular] ⇌ H+ [cytoplasm] + L-glutamine [cytoplasm]
   Genes: YALI0B16522g or YALI0B19492g or YALI0B19800g or YALI0C00451g or YALI0C09889g or YALI0C17237g or YALI0D15422g or YALI0E10219g or YALI0F19866g
   Note: Reaction included due to orthology with S. cerevisiae gene, added by getModelFromHomology

141. L-glutamine transport (y001197)
   H+ [vacuole] + L-glutamine [cytoplasm] → H+ [cytoplasm] + L-glutamine [vacuole]
   Genes: YALI0F30063g
   Evidence: PMID 11274162
   Note: Reaction included due to orthology and bidirectional BLAST with S. cerevisiae gene, added by getModelFromHomology

142. L-glutamine transport (y001892)
   L-glutamine [cytoplasm] ⇌ L-glutamine [nucleus]
   Note: Modeling reaction required for intercellular transport, gene unknown

143. L-histidine transport (y001201)
   H+ [extracellular] + L-histidine [extracellular] ⇌ H+ [cytoplasm] + L-histidine [cytoplasm]
   Genes: YALI0B16522g or YALI0B19492g or YALI0B19800g or YALI0C09889g or YALI0C17237g or YALI0E10219g or YALI0F19866g
   Note: Reaction included due to orthology and bidirectional BLAST with S. cerevisiae gene, added by getModelFromHomology

144. hnRNP arginine N-methyltransferase (y000541), EC 2.1.1.-
   L-histidine + S-adenosyl-L-methionine → H+ + N(pros)-methyl-L-histidine + S-adenosyl-L-homocysteine  (cytoplasm)
   Genes: YALI0E18282g
   Evidence: PMID 8647869
   Note: Reaction included due to orthology and bidirectional BLAST with S. cerevisiae gene, added by getModelFromHomology

145. S-adenosyl-L-homocysteine transport (y002042)
   S-adenosyl-L-homocysteine [cytoplasm] ⇌ S-adenosyl-L-homocysteine [mitochondrion]
   Note: Modeling reaction required for intercellular transport, gene unknown

146. S-adenosyl-L-homocysteine transport, cytoplasm-ER membrane (y003548)
   S-adenosyl-L-homocysteine [cytoplasm] ⇌ S-adenosyl-L-homocysteine [endoplasmic reticulum membrane]
   Note: Modeling reaction required for intercellular transport, gene unknown

147. L-histidine transport, mitochondrial (y001837)
   L-histidine [cytoplasm] → L-histidine [mitochondrion]
   Note: Modeling reaction required for intercellular transport, gene unknown

148. L-isoleucine transport (y001205)
   H+ [extracellular] + L-isoleucine [extracellular] ⇌ H+ [cytoplasm] + L-isoleucine [cytoplasm]
   Genes: YALI0B16522g or YALI0B19492g or YALI0B19800g or YALI0C09889g or YALI0C17237g or YALI0E10219g or YALI0F19866g
   Note: Reaction included due to orthology and bidirectional BLAST with S. cerevisiae gene, added by getModelFromHomology

149. L-isoleucine transport (y001203)
   H+ [vacuole] + L-isoleucine [cytoplasm] → H+ [cytoplasm] + L-isoleucine [vacuole]
   Genes: YALI0F30063g
   Evidence: PMID 11274162
   Note: Reaction included due to orthology and bidirectional BLAST with S. cerevisiae gene, added by getModelFromHomology

150. L-lactate transport (y001207)
   (S)-lactate [extracellular] + H+ [extracellular] → (S)-lactate [cytoplasm] + H+ [cytoplasm]
   Genes: YALI0C15488g or YALI0C21406g or YALI0D20108g or YALI0D24607g or YALI0E32901g
   Evidence: PMID 10198029

151. L-lactate transport (y001206)
   (S)-lactate [cytoplasm] ⇌ (S)-lactate [mitochondrion]
   Genes: YALI0C15488g or YALI0C21406g or YALI0D20108g or YALI0D24607g or YALI0E32901g
   Evidence: PMID 17761666

152. L-leucine transport (y001211)
   H+ [extracellular] + L-leucine [extracellular] ⇌ H+ [cytoplasm] + L-leucine [cytoplasm]
   Genes: YALI0B16522g or YALI0B19492g or YALI0B19800g or YALI0C09889g or YALI0C17237g or YALI0E10219g or YALI0F19866g
   Note: Reaction included due to orthology and bidirectional BLAST with S. cerevisiae gene, added by getModelFromHomology

153. L-leucine transport, vacuoluar (y001209)
   H+ [vacuole] + L-leucine [cytoplasm] → H+ [cytoplasm] + L-leucine [vacuole]
   Genes: YALI0F30063g
   Evidence: PMID 11274162
   Note: Reaction included due to orthology and bidirectional BLAST with S. cerevisiae gene, added by getModelFromHomology

154. L-lysine transport (y001213)
   H+ [extracellular] + L-lysine [extracellular] ⇌ H+ [cytoplasm] + L-lysine [cytoplasm]
   Genes: YALI0B09537g or YALI0B16522g or YALI0B19338g or YALI0B19492g or YALI0B19800g or YALI0C09889g or YALI0C17237g or YALI0E10219g or YALI0F19866g
   Note: Reaction included due to orthology with S. cerevisiae gene, added by getModelFromHomology

155. lysine transport (y001919)
   L-lysine [cytoplasm] → L-lysine [mitochondrion]
   Note: Modeling reaction required for intercellular transport, gene unknown

156. L-methionine transport (y001214)
   H+ [extracellular] + L-methionine [extracellular] ⇌ H+ [cytoplasm] + L-methionine [cytoplasm]
   Genes: YALI0B16522g or YALI0B19492g or YALI0B19800g or YALI0C09889g or YALI0C17237g or YALI0E10219g or YALI0F19866g or YALI0F25795g
   Note: Reaction included due to orthology and bidirectional BLAST with S. cerevisiae gene, added by getModelFromHomology

157. L-phenylalanine transport (y001215)
   H+ [extracellular] + L-phenylalanine [extracellular] ⇌ H+ [cytoplasm] + L-phenylalanine [cytoplasm]
   Genes: YALI0B16522g or YALI0B19492g or YALI0B19800g or YALI0C09889g or YALI0C17237g or YALI0E10219g or YALI0F19866g
   Note: Reaction included due to orthology and bidirectional BLAST with S. cerevisiae gene, added by getModelFromHomology

158. phenylalanine transport (y002004)
   L-phenylalanine [cytoplasm] → L-phenylalanine [mitochondrion]
   Note: Modeling reaction required for intercellular transport, gene unknown

159. L-proline transport (y001216)
   H+ [extracellular] + L-proline [extracellular] ⇌ H+ [cytoplasm] + L-proline [cytoplasm]
   Genes: YALI0B09537g or YALI0B16522g or YALI0B19492g or YALI0B19800g or YALI0C09889g or YALI0C17237g or YALI0D15422g or YALI0E10219g or YALI0F19866g
   Note: Reaction included due to orthology and bidirectional BLAST with S. cerevisiae gene, added by getModelFromHomology

160. L-proline transport (y001905)
   L-proline [cytoplasm] ⇌ L-proline [mitochondrion]
   Note: Modeling reaction required for intercellular transport, gene unknown

161. L-serine transport (y001217)
   H+ [extracellular] + L-serine [extracellular] ⇌ H+ [cytoplasm] + L-serine [cytoplasm]
   Genes: YALI0B16522g or YALI0B19492g or YALI0B19800g or YALI0C00451g or YALI0C09889g or YALI0C17237g or YALI0D15422g or YALI0E10219g or YALI0E20713g or YALI0F19866g
   Note: Reaction included due to orthology with S. cerevisiae gene, added by getModelFromHomology

162. L-serine transport (y001907)
   L-serine [cytoplasm] ⇌ L-serine [endoplasmic reticulum]
   Note: Modeling reaction required for intercellular transport, gene unknown

163. serine transport (y002045)
   L-serine [cytoplasm] ⇌ L-serine [mitochondrion]
   Note: Modeling reaction required for intercellular transport, gene unknown

164. L-serine transport, cytoplasm-ER membrane (y003545)
   L-serine [cytoplasm] ⇌ L-serine [endoplasmic reticulum membrane]
   Note: Modeling reaction required for intercellular transport, gene unknown

165. L-threonine transport (y001218)
   H+ [extracellular] + L-threonine [extracellular] ⇌ H+ [cytoplasm] + L-threonine [cytoplasm]
   Genes: YALI0B16522g or YALI0B19492g or YALI0B19800g or YALI0C09889g or YALI0C17237g or YALI0E10219g or YALI0F19866g
   Evidence: PMID 9489675
   Note: Reaction included due to orthology and bidirectional BLAST with S. cerevisiae gene, added by getModelFromHomology

166. threonine transport (y002072)
   L-threonine [cytoplasm] → L-threonine [mitochondrion]
   Note: Modeling reaction required for intercellular transport, gene unknown

167. L-tryptophan transport (y001219)
   H+ [extracellular] + L-tryptophan [extracellular] ⇌ H+ [cytoplasm] + L-tryptophan [cytoplasm]
   Genes: YALI0B16522g or YALI0B19492g or YALI0B19800g or YALI0C09889g or YALI0C17237g or YALI0E10219g or YALI0F19866g
   Evidence: PMID 9573211
   Note: Reaction included due to orthology and bidirectional BLAST with S. cerevisiae gene, added by getModelFromHomology

168. tryptophan transport (y002082)
   L-tryptophan [cytoplasm] → L-tryptophan [mitochondrion]
   Note: Modeling reaction required for intercellular transport, gene unknown

169. L-tyrosine transport (y001223)
   H+ [extracellular] + L-tyrosine [extracellular] ⇌ H+ [cytoplasm] + L-tyrosine [cytoplasm]
   Genes: YALI0B16522g or YALI0B19492g or YALI0B19800g or YALI0C09889g or YALI0C17237g or YALI0E10219g or YALI0F19866g
   Note: Reaction included due to orthology and bidirectional BLAST with S. cerevisiae gene, added by getModelFromHomology

170. L-tyrosine transport (y001221)
   H+ [vacuole] + L-tyrosine [cytoplasm] → H+ [cytoplasm] + L-tyrosine [vacuole]
   Genes: YALI0F30063g
   Evidence: PMID 15572352
   Note: Reaction included due to orthology and bidirectional BLAST with S. cerevisiae gene, added by getModelFromHomology

171. tyrosine transport (y002086)
   L-tyrosine [cytoplasm] → L-tyrosine [mitochondrion]
   Note: Modeling reaction required for intercellular transport, gene unknown

172. tyrosine transport (y002087)
   L-tyrosine [cytoplasm] ⇌ L-tyrosine [peroxisome]
   Note: Modeling reaction required for intercellular transport, gene unknown

173. L-valine transport (y001224)
   H+ [extracellular] + L-valine [extracellular] ⇌ H+ [cytoplasm] + L-valine [cytoplasm]
   Genes: YALI0B16522g or YALI0B19492g or YALI0B19800g or YALI0C09889g or YALI0C17237g or YALI0E10219g or YALI0F19866g
   Note: Reaction included due to orthology and bidirectional BLAST with S. cerevisiae gene, added by getModelFromHomology

174. valine transport (y002093)
   L-valine [cytoplasm] ⇌ L-valine [mitochondrion]
   Note: Modeling reaction required for intercellular transport, gene unknown

175. lanosterol transport (y001225)
   lanosterol [extracellular] ⇌ lanosterol [cytoplasm]
   Genes: YALI0E14729g or YALI0F17996g or YALI0D25828g or YALI0B02544g or YALI0C20265g or YALI0B12980g
   Evidence: PMID 12077145
   Note: Reaction curated in iYali4.0

176. lanosterol transport, cytoplasm-ER membrane (y003551)
   lanosterol [cytoplasm] ⇌ lanosterol [endoplasmic reticulum membrane]
   Note: Modeling reaction required for intercellular transport, gene unknown

177. lanosterol transport, ER membrane-lipid particle (y003719)
   lanosterol [endoplasmic reticulum membrane] ⇌ lanosterol [lipid particle]
   Note: Modeling reaction required for intercellular transport, gene unknown

178. maltose transport (y001227)
   H+ [extracellular] + maltose [extracellular] → H+ [cytoplasm] + maltose [cytoplasm]
   Genes: YALI0A14212g or YALI0B00396g
   Evidence: PMID 7483839
   Note: Reaction included due to orthology with S. cerevisiae gene, added by getModelFromHomology

179. NAD transport (y001229)
   NAD [cytoplasm] → NAD [mitochondrion]
   Genes: YALI0E16478g
   Evidence: PMID 16291748, 9169870
   Note: Reaction included due to orthology and bidirectional BLAST with S. cerevisiae gene, added by getModelFromHomology

180. NAD transport (y001230)
   dAMP [mitochondrion] + NAD [cytoplasm] → dAMP [cytoplasm] + NAD [mitochondrion]
   Genes: YALI0E16478g
   Evidence: PMID 16291748
   Note: Reaction included due to orthology and bidirectional BLAST with S. cerevisiae gene, added by getModelFromHomology

181. deoxyadenylate kinase (y001729)
   ATP + dAMP ⇌ ADP + dADP  (cytoplasm)
   Genes: YALI0F09339g
   Note: Identified by MENECO to produce biomass components

182. dADP transport (y001720)
   dADP [cytoplasm] ⇌ dADP [nucleus]
   Note: Modeling reaction required for intercellular transport, gene unknown

183. NAD transport (y001231)
   AMP [mitochondrion] + NAD [cytoplasm] → AMP [cytoplasm] + NAD [mitochondrion]
   Genes: YALI0E16478g
   Evidence: PMID 16291748
   Note: Reaction included due to orthology and bidirectional BLAST with S. cerevisiae gene, added by getModelFromHomology

184. NAD transport (y001232)
   dGMP [mitochondrion] + NAD [cytoplasm] → dGMP [cytoplasm] + NAD [mitochondrion]
   Genes: YALI0E16478g
   Evidence: PMID 16291748
   Note: Reaction included due to orthology and bidirectional BLAST with S. cerevisiae gene, added by getModelFromHomology

185. nicotinate transport (y001235)
   nicotinate [extracellular] ⇌ nicotinate [cytoplasm]
   Genes: YALI0F21109g or YALI0E27247g or YALI0F19536g or YALI0C08569g or YALI0D10043g or YALI0F28193g or YALI0E20273g or YALI0D12100g or YALI0C02783g or YALI0E20471g or YALI0F05984g or YALI0F28369g
   Evidence: PMID 10869563
   Note: Reaction curated in iYali4.0

186. ornithine transport (y001237)
   H+ [cytoplasm] + ornithine [mitochondrion] → H+ [mitochondrion] + ornithine [cytoplasm]
   Genes: YALI0D06798g or YALI0A20988g
   Evidence: PMID 10428783
   Note: Identified by MENECO to produce biomass components

187. orntithine transport (y001238)
   H+ [extracellular] + ornithine [extracellular] ⇌ H+ [cytoplasm] + ornithine [cytoplasm]
   Genes: YALI0B16522g or YALI0B19338g or YALI0B19492g or YALI0B19800g or YALI0C00451g or YALI0C09889g or YALI0C17237g or YALI0E10219g or YALI0F19866g
   Note: Reaction included due to orthology with S. cerevisiae gene, added by getModelFromHomology

188. oxaloacetate transport (y001239)
   H+ [cytoplasm] + oxaloacetate [cytoplasm] → H+ [mitochondrion] + oxaloacetate [mitochondrion]
   Genes: YALI0E04048g
   Note: Reaction included due to orthology and bidirectional BLAST with S. cerevisiae gene, added by getModelFromHomology

189. pantothenate transport (y001241)
   H+ [extracellular] + (R)-pantothenate [extracellular] ⇌ (R)-pantothenate [cytoplasm] + H+ [cytoplasm]
   Genes: YALI0F06842g
   Note: Reaction included due to bidirectional BLAST with S. cerevisiae gene, added by getModelFromHomology

190. pentaprenyl diphosphate transport (y001242)
   pentaprenyl diphosphate [cytoplasm] ⇌ pentaprenyl diphosphate [mitochondrion]
   Evidence: PMID 11583838
   Note: Modeling reaction required for intercellular transport, gene unknown

191. phosphate transport (y001244)
   H+ [extracellular] + phosphate [extracellular] ⇌ H+ [cytoplasm] + phosphate [cytoplasm]
   Genes: YALI0A15125g or YALI0A21307g or YALI0E23859g or YALI0E31064g
   Note: Reaction included due to orthology and bidirectional BLAST with S. cerevisiae gene, added by getModelFromHomology

192. phosphate transport (y001245)
   H+ [cytoplasm] + phosphate [cytoplasm] → H+ [mitochondrion] + phosphate [mitochondrion]
   Genes: YALI0C05753g or YALI0F14223g
   Note: Reaction included due to orthology with S. cerevisiae gene, added by getModelFromHomology

193. potassium transport (y001249)
   H+ [extracellular] + potassium [extracellular] ⇌ H+ [cytoplasm] + potassium [cytoplasm]
   Genes: YALI0B17864g
   Evidence: PMID 3043197
   Note: Reaction included due to orthology and bidirectional BLAST with S. cerevisiae gene, added by getModelFromHomology

194. putrescine transport (y001251)
   H+ [cytoplasm] + putrescine [extracellular] ⇌ H+ [extracellular] + putrescine [cytoplasm]
   Genes: YALI0A15576g or YALI0F07062g
   Evidence: PMID 9920864
   Note: Reaction included due to orthology with S. cerevisiae gene, added by getModelFromHomology

195. putrescine transport (y001252)
   H+ [vacuole] + putrescine [cytoplasm] ⇌ H+ [cytoplasm] + putrescine [vacuole]
   Genes: YALI0A15576g or YALI0F07062g
   Evidence: PMID 11171066
   Note: Reaction included due to orthology with S. cerevisiae gene, added by getModelFromHomology

196. pyridoxine symport (y001253)
   H+ [extracellular] + pyridoxine [extracellular] ⇌ H+ [cytoplasm] + pyridoxine [cytoplasm]
   Genes: YALI0D07392g
   Evidence: PMID 12649274
   Note: Reaction included due to orthology with S. cerevisiae gene, added by getModelFromHomology

197. S-adenosyl-L-methionine transport (y001255)
   H+ [extracellular] + S-adenosyl-L-methionine [extracellular] → H+ [cytoplasm] + S-adenosyl-L-methionine [cytoplasm]
   Genes: YALI0B16522g or YALI0B19492g or YALI0B19800g or YALI0C09889g or YALI0C17237g or YALI0E10219g or YALI0F19866g
   Note: Reaction included due to bidirectional BLAST with S. cerevisiae gene, added by getModelFromHomology

198. diphthine synthase (y000359), EC 2.1.1.314
   2-(3-amino-3-carboxypropyl)-L-histidine + S-adenosyl-L-methionine → 2-[3-carboxy-3-(methylammonio)propyl]-L-histidine + H+ + S-adenosyl-L-homocysteine  (cytoplasm)
   Genes: YALI0F17138g
   Evidence: PMID 1508200
   Note: Reaction included due to orthology and bidirectional BLAST with S. cerevisiae gene, added by getModelFromHomology

199. nicotinamide N-methyltransferase (y000782), EC 2.1.1.-
   nicotinamide + S-adenosyl-L-methionine → 1-methylnicotinamide + S-adenosyl-L-homocysteine  (cytoplasm)
   Genes: YALI0A09636g
   Evidence: PMID 12736687
   Note: Reaction included due to orthology and bidirectional BLAST with S. cerevisiae gene, added by getModelFromHomology

200. S-adenosyl-L-methionine transport (y001256)
   S-adenosyl-L-methionine [cytoplasm] ⇌ S-adenosyl-L-methionine [mitochondrion]
   Genes: YALI0C19195g
   Evidence: PMID 14609944
   Note: Reaction included due to orthology and bidirectional BLAST with S. cerevisiae gene, added by getModelFromHomology

201. S-adenosyl-L-methionine transport, cytoplasm-ER membrane (y003547)
   S-adenosyl-L-methionine [cytoplasm] ⇌ S-adenosyl-L-methionine [endoplasmic reticulum membrane]
   Note: Modeling reaction required for intercellular transport, gene unknown

202. S-methylmethionine permease (y001257)
   H+ [extracellular] + S-methyl-L-methionine [extracellular] → H+ [cytoplasm] + S-methyl-L-methionine [cytoplasm]
   Genes: YALI0B16522g or YALI0B19800g or YALI0C09889g
   Note: Reaction included due to bidirectional BLAST with S. cerevisiae gene, added by getModelFromHomology

203. sodium proton antiporter (y001258)
   H+ [extracellular] + sodium [cytoplasm] ⇌ H+ [cytoplasm] + sodium [extracellular]
   Genes: YALI0C00759g or YALI0E02156g
   Note: Reaction included due to orthology with S. cerevisiae gene, added by getModelFromHomology

204. spermidine transport (y001260)
   H+ [cytoplasm] + spermidine [extracellular] ⇌ H+ [extracellular] + spermidine [cytoplasm]
   Genes: YALI0A15576g or YALI0B04202g or YALI0B16522g or YALI0B19492g or YALI0B19800g or YALI0C07678g or YALI0C09889g or YALI0C15807g or YALI0C17237g or YALI0E10219g or YALI0F07062g or YALI0F19866g
   Evidence: PMID 17218313, 9920864
   Note: Reaction included due to orthology with S. cerevisiae gene, added by getModelFromHomology

205. deoxyhypusine synthase, cytosolic/mitochondrial (y000331), EC 2.5.1.46
   H2O [cytoplasm] + spermidine [cytoplasm] + ubiquinone-6 [mitochondrion] → 4-aminobutanal [cytoplasm] + trimethylenediamine [cytoplasm] + ubiquinol-6 [mitochondrion]
   Genes: YALI0B00726g
   Note: Reaction included due to orthology and bidirectional BLAST with S. cerevisiae gene, added by getModelFromHomology

206. 4-aminobutanal transport (y001607)
   4-aminobutanal [cytoplasm] ⇌ 4-aminobutanal [mitochondrion]
   Note: Modeling reaction required for intercellular transport, gene unknown

207. spermidine transport (y001261)
   H+ [vacuole] + spermidine [cytoplasm] ⇌ H+ [cytoplasm] + spermidine [vacuole]
   Genes: YALI0A15576g or YALI0F07062g
   Evidence: PMID 11171066
   Note: Reaction included due to orthology with S. cerevisiae gene, added by getModelFromHomology

208. spermine transport (y001262)
   H+ [cytoplasm] + spermine [extracellular] ⇌ H+ [extracellular] + spermine [cytoplasm]
   Genes: YALI0A15576g or YALI0B21142g or YALI0F07062g
   Evidence: PMID 9920864
   Note: Reaction included due to orthology with S. cerevisiae gene, added by getModelFromHomology

209. spermine transport (y001263)
   H+ [vacuole] + spermine [cytoplasm] ⇌ H+ [cytoplasm] + spermine [vacuole]
   Genes: YALI0A15576g or YALI0B21142g or YALI0F07062g
   Evidence: PMID 11171066
   Note: Reaction included due to orthology with S. cerevisiae gene, added by getModelFromHomology

210. sulfate uniport (y001266)
   sulphate [extracellular] → sulphate [cytoplasm]
   Genes: YALI0B17930g
   Note: Reaction included due to orthology and bidirectional BLAST with S. cerevisiae gene, added by getModelFromHomology

211. taurine transport (y001268)
   taurine [cytoplasm] ⇌ taurine [extracellular]
   Evidence: PMID 8293962
   Note: Modeling reaction required for intercellular transport, gene unknown

212. thiamine diphosphate transport (y001269)
   TDP [cytoplasm] → TDP [mitochondrion]
   Genes: YALI0F20262g
   Evidence: PMID 12411483
   Note: Reaction included due to orthology with S. cerevisiae gene, added by getModelFromHomology

213. thiamine transport (y001270)
   H+ [extracellular] + thiamine [extracellular] → H+ [cytoplasm] + thiamine [cytoplasm]
   Genes: YALI0D19756g
   Note: Reaction curated in iYali4.0

214. UDPgalactose transport (y001271)
   UDP-D-galactose [cytoplasm] → UDP-D-galactose [Golgi]
   Genes: YALI0E22957g
   Evidence: PMID 11284009
   Note: Reaction included due to orthology with S. cerevisiae gene, added by getModelFromHomology

215. uracil transport (y001272)
   H+ [extracellular] + uracil [extracellular] → H+ [cytoplasm] + uracil [cytoplasm]
   Genes: YALI0D05621g
   Note: Reaction included due to orthology and bidirectional BLAST with S. cerevisiae gene, added by getModelFromHomology

216. yUMP synthetase (y001095), EC 5.4.99.-, 5.4.99.25, 5.4.99.44, 5.4.99.45
   ribose-5-phosphate + uracil ⇌ H2O + pseudouridine 5'-phosphate  (cytoplasm)
   Genes: YALI0C12749g or YALI0D25234g or YALI0F18216g

217. urea transport (y001273)
   2 H+ [extracellular] + urea [extracellular] ⇌ 2 H+ [cytoplasm] + urea [cytoplasm]
   Genes: YALI0B04202g or YALI0C15807g
   Note: Reaction included due to orthology and bidirectional BLAST with S. cerevisiae gene, added by getModelFromHomology

218. uridine transport (y001274)
   H+ [extracellular] + uridine [extracellular] → H+ [cytoplasm] + uridine [cytoplasm]
   Genes: YALI0D05621g
   Evidence: PMID 10827169
   Note: Reaction included due to orthology and bidirectional BLAST with S. cerevisiae gene, added by getModelFromHomology

219. UTP transport (y001275)
   FMN [mitochondrion] + H+ [cytoplasm] + UMP [mitochondrion] + UTP [cytoplasm] → FMN [cytoplasm] + H+ [mitochondrion] + UMP [cytoplasm] + UTP [mitochondrion]
   Genes: YALI0F05500g
   Evidence: PMID 16844075
   Note: Reaction included due to orthology and bidirectional BLAST with S. cerevisiae gene, added by getModelFromHomology

220. UMP transport (y002089)
   UMP [cytoplasm] ⇌ UMP [nucleus]
   Note: Modeling reaction required for intercellular transport, gene unknown

221. UTP/UMP antiport (y001276)
   2 H+ [cytoplasm] + UMP [mitochondrion] + UTP [cytoplasm] → 2 H+ [mitochondrion] + UMP [cytoplasm] + UTP [mitochondrion]
   Genes: YALI0F05500g
   Evidence: PMID 16194150
   Note: Reaction included due to orthology and bidirectional BLAST with S. cerevisiae gene, added by getModelFromHomology

222. water diffusion (y001277)
   H2O [extracellular] ⇌ H2O [cytoplasm]
   Genes: YALI0F01210g
   Evidence: PMID 9765289
   Note: Reaction included due to bidirectional BLAST with S. cerevisiae gene, added by getModelFromHomology

223. (1-3)-beta-D-glucan transport (y001543)
   (1-3)-beta-D-glucan [cell envelope] ⇌ (1-3)-beta-D-glucan [cytoplasm]
   Note: Modeling reaction required for intercellular transport, gene unknown

224. 1D-myo-inositol 1-phosphate transport (y001562)
   1D-myo-inositol 1-phosphate [endoplasmic reticulum] ⇌ 1D-myo-inositol 1-phosphate [cytoplasm]
   Note: Modeling reaction required for intercellular transport, gene unknown

225. 2-dehydro-3-deoxy-D-arabino-heptonate7-phohsphate transport (y001567)
   7-phospho-2-dehydro-3-deoxy-D-arabino-heptonic acid [cytoplasm] ⇌ 7-phospho-2-dehydro-3-deoxy-D-arabino-heptonic acid [mitochondrion]
   Note: Modeling reaction required for intercellular transport, gene unknown

226. 2-dehydropantoate transport (y001568)
   2-dehydropantoate [cytoplasm] ⇌ 2-dehydropantoate [mitochondrion]
   Note: Modeling reaction required for intercellular transport, gene unknown

227. 2-isopropylmalate transport (y001573)
   2-isopropylmalate [cytoplasm] ⇌ 2-isopropylmalate [extracellular]
   Note: Modeling reaction required for intercellular transport, gene unknown

228. 2-isopropylmalate transport (y001574)
   2-isopropylmalate [cytoplasm] ⇌ 2-isopropylmalate [mitochondrion]
   Note: Modeling reaction required for intercellular transport, gene unknown

229. 2-methyl-1-butanol transport (y001575)
   2-methylbutanol [cytoplasm] ⇌ 2-methylbutanol [extracellular]
   Note: Modeling reaction required for intercellular transport, gene unknown

230. 2-methyl-1-butanol transport (y001576)
   2-methylbutanol [cytoplasm] ⇌ 2-methylbutanol [mitochondrion]
   Note: Modeling reaction required for intercellular transport, gene unknown

231. 2-methylbutanal transport (y001578)
   2-methylbutanal [cytoplasm] ⇌ 2-methylbutanal [extracellular]
   Note: Modeling reaction required for intercellular transport, gene unknown

232. 2-methylbutanal transport (y001579)
   2-methylbutanal [cytoplasm] ⇌ 2-methylbutanal [mitochondrion]
   Note: Modeling reaction required for intercellular transport, gene unknown

233. 2-methylpropanal transport (y001582)
   isobutyraldehyde [cytoplasm] ⇌ isobutyraldehyde [extracellular]
   Note: Modeling reaction required for intercellular transport, gene unknown

234. 2-methylpropanal transport (y001583)
   isobutyraldehyde [cytoplasm] ⇌ isobutyraldehyde [mitochondrion]
   Note: Modeling reaction required for intercellular transport, gene unknown

235. 2-oxobutanoate transporter (y001585)
   2-oxobutanoate [cytoplasm] ⇌ 2-oxobutanoate [mitochondrion]
   Note: Modeling reaction required for intercellular transport, gene unknown

236. 2-phenylethanol transport (y001590)
   2-phenylethanol [extracellular] ⇌ 2-phenylethanol [cytoplasm]
   Note: Modeling reaction required for intercellular transport, gene unknown

237. 2-phenylethanol transport (y001591)
   2-phenylethanol [mitochondrion] ⇌ 2-phenylethanol [cytoplasm]
   Note: Modeling reaction required for intercellular transport, gene unknown

238. 3-carboxy-4-methyl-2-oxopentanoate transport (y001595)
   (2S)-2-isopropyl-3-oxosuccinate [cytoplasm] ⇌ (2S)-2-isopropyl-3-oxosuccinate [mitochondrion]
   Note: Modeling reaction required for intercellular transport, gene unknown

239. 3-methyl-2-oxopentanoate transport (y001596)
   (S)-3-methyl-2-oxopentanoate [cytoplasm] ⇌ (S)-3-methyl-2-oxopentanoate [mitochondrion]
   Note: Modeling reaction required for intercellular transport, gene unknown